One subsystem of EMBL GEMs Capnocytophaga granulosa ATCC 51502, a genome-scale metabolic model of Capnocytophaga granulosa ATCC 51502: 12 reactions and 5 genes.
The model file names no subsystems; reactions are grouped by the subsystem or pathway that their identifiers have in BiGG, VMH, KEGG or MetaCyc, so a group may be only a fragment of its pathway.

1. 2-oxobutanoate transport via diffusion (extracellular to periplasm)
   2-Oxobutanoate [extracellular space] <-> 2-Oxobutanoate [periplasm]
   Genes: DY242_RS03150 [WP_016419942_1] or DY242_RS00300 [WP_016421119_1]

2. 3OXOADPt LPAREN ex RPAREN
   3-Oxoadipate [extracellular space] <-> 3-Oxoadipate [periplasm]

3. 4-hydroxybenzaldehyde transport via diffusion (extracellular to periplasm)
   4-Hydroxybenzaldehyde [extracellular space] <-> 4-Hydroxybenzaldehyde [periplasm]
   Genes: DY242_RS03150 [WP_016419942_1] or DY242_RS00300 [WP_016421119_1]

4. Arsenate transporter (extracellular to periplasm)
   Arsenate [extracellular space] <-> Arsenate [periplasm]
   Genes: DY242_RS03150 [WP_016419942_1] or DY242_RS00300 [WP_016421119_1]

5. Guanine transport via diffusion (extracellular to periplasm)
   Guanine [extracellular space] <-> Guanine [periplasm]
   Genes: DY242_RS03150 [WP_016419942_1] or DY242_RS00300 [WP_016421119_1]

6. KDO(2)-lipid IV A transport via vector (periplasm to extracellular)
   KDO(2)-lipid IV(A) [periplasm] -> KDO(2)-lipid IV(A) [extracellular space]

7. Protoheme transport irreversible out via diffusion (periplasm to extracellular)
   Protoheme [periplasm] -> Protoheme [extracellular space]

8. Toluene  outer membrane porin transport
   Toluene [extracellular space] <-> Toluene [periplasm]
   Genes: DY242_RS03150 [WP_016419942_1] or DY242_RS00300 [WP_016421119_1]

9. Novobiocin transport via diffusion (extracellular to periplasm)
   Novobiocin [extracellular space] <-> Novobiocin [periplasm]
   Genes: none (spontaneous)

10. Novobiocin transport via TolC system
   H+ [periplasm] + Novobiocin [periplasm] -> H+ [cytosol] + Novobiocin [extracellular space]
   Genes: DY242_RS02260 [WP_016420103_1] and DY242_RS04660 [WP_016420539_1] and DY242_RS04585 [WP_016420555_1]

11. Rifampin transport via diffusion (extracellular to periplasm)
   Rifampin [extracellular space] <-> Rifampin [periplasm]
   Genes: none (spontaneous)

12. Rifampin transport via TolC system
   H+ [periplasm] + Rifampin [periplasm] -> H+ [cytosol] + Rifampin [extracellular space]
   Genes: DY242_RS02260 [WP_016420103_1] and DY242_RS04660 [WP_016420539_1] and DY242_RS04585 [WP_016420555_1]

Genes: DY242_RS03150, DY242_RS00300, DY242_RS02260, DY242_RS04660, DY242_RS04585

Subsystem: Transport, Outer Membrane